One subsystem of SRR9220676.asm1 (Gibbons-Lab/2021_microbiome_course_data), a genome-scale metabolic model of an organism or community that the file does not name: 7 reactions and 12 genes.
The model file names no subsystems; reactions are grouped by the subsystem or pathway that their identifiers have in BiGG, VMH, KEGG or MetaCyc, so a group may be only a fragment of its pathway.

reaction | equation | compartment | EC | gene rule | PMID
UDP N acetylglucosamine diphosphorylase | N-Acetyl-D-glucosamine 1-phosphate + H+ + UTP <=> Diphosphate + UDP-N-acetyl-D-galactosamine | cytosol | 2.7.7.23 | - | -
Glutamine synthetase | ATP + L-Glutamate + Ammonium => ADP + L-Glutamine + H+ + Phosphate | cytosol | 6.3.1.2 | k141_103_10 | -
Glutaminase | L-Glutamine + H2O => L-Glutamate + Ammonium | cytosol | 1.4.1.13, 1.4.7.1, 3.5.1.2, 3.5.1.38, 4.3.3.6, 6.3.4.2, 6.3.5.2, 6.3.5.4, 6.3.5.5 | k141_121_94 or k141_123_165 or k141_123_537 or k141_87_192 or k141_87_193 | -
Glutamate dehydrogenase  NAD | L-Glutamate + H2O + Nicotinamide adenine dinucleotide <=> 2-Oxoglutarate + H+ + Nicotinamide adenine dinucleotide - reduced + Ammonium | cytosol | 1.4.1.2, 1.4.1.3, 1.4.1.4 | k141_123_173 | -
Glutamate dehydrogenase (NADP) | L-Glutamate + H2O + Nicotinamide adenine dinucleotide phosphate <=> 2-Oxoglutarate + H+ + Nicotinamide adenine dinucleotide phosphate - reduced + Ammonium | cytosol | 1.4.1.13, 1.4.1.3, 1.4.1.4 | k141_123_173 or (k141_103_8 and k141_123_537) | -
Glutamate synthase  NADH2 | 2-Oxoglutarate + L-Glutamine + H+ + Nicotinamide adenine dinucleotide - reduced => 2 L-Glutamate + Nicotinamide adenine dinucleotide | cytosol | 1.4.1.14 | k141_103_8 or k141_123_174 or k141_123_537 or (k141_103_8 and k141_103_9) or (k141_103_8 and k141_105_255) | -
Glutamate synthase (NADPH) | 2-Oxoglutarate + L-Glutamine + H+ + Nicotinamide adenine dinucleotide phosphate - reduced => 2 L-Glutamate + Nicotinamide adenine dinucleotide phosphate | cytosol | 1.4.1.13 | k141_102_114 or k141_103_8 or k141_123_174 or k141_123_537 or (k141_103_8 and k141_103_9) or (k141_103_8 and k141_123_537) | -

Subsystem: Glutamate metabolism